One subsystem of Path2Models BMID000000142529, a genome-scale metabolic model of Clostridium acetobutylicum (strain EA 2018): 1 reaction and 1 gene.
The model assigns no subsystems; reactions are grouped by the KEGG pathway of their KEGG reaction, so a group may be only a fragment of its pathway. Arrows are two-way because the pipeline did not curate directions.

reaction | equation | compartment | EC | gene rule | PMID
L-ribulose-5-phosphate 4-epimerase | D-xylulose 5-phosphate(2-) <=> L-ribulose 5-phosphate(2-) | intracellular | 5.1.3.4 | CEA_G1355 | -

Subsystem: Ascorbate and aldarate metabolism